# Cardiolipin Biosynthesis CL(i-12:0/a-13:0/15:0/i-16:0) (SMP0350462)

Organism: Homo sapiens
Category: Metabolite Pathway / Metabolic

## Summary
Cardiolipin (CL) is an important component of the inner mitochondrial membrane where it constitutes about 20% of the total lipid composition. It is essential for the optimal function of numerous enzymes that are involved in mitochondrial energy metabolism (Wikipedia). Cardiolipin biosynthesis occurs mainly in the mitochondria, but there also exists an alternative synthesis route for CDP-diacylglycerol that takes place in the endoplasmic reticulum. This second route may supplement this pathway. All membrane-localized enzymes are coloured dark green in the image. First, dihydroxyacetone phosphate (or glycerone phosphate) from glycolysis is used by the cytosolic enzyme glycerol-3-phosphate dehydrogenase [NAD(+)] to synthesize sn-glycerol 3-phosphate. Second, the mitochondrial outer membrane enzyme glycerol-3-phosphate acyltransferase esterifies an acyl-group to the sn-1 position of sn-glycerol 3-phosphate to form 1-acyl-sn-glycerol 3-phosphate (lysophosphatidic acid or LPA). Third, the enzyme 1-acyl-sn-glycerol-3-phosphate acyltransferase converts LPA into phosphatidic acid (PA or 1,2-diacyl-sn-glycerol 3-phosphate) by esterifying an acyl-group to the sn-2 position of the glycerol backbone. PA is then transferred to the inner mitochondrial membrane to continue cardiolipin synthesis. Fourth, magnesium-dependent phosphatidate cytidylyltransferase catalyzes the conversion of PA into CDP-diacylglycerol. Fifth, CDP-diacylglycerol--glycerol-3-phosphate 3-phosphatidyltransferase synthesizes phosphatidylglycerophosphate (PGP). Sixth, phosphatidylglycerophosphatase and protein-tyrosine phosphatase dephosphorylates PGP to form phosphatidylglycerol (PG). Last, cardiolipin synthase catalyzes the synthesis of cardiolipin by transferring a phosphatidyl group from a second CDP-diacylglycerol to PG. It requires a divalent metal cation cofactor.

## Reactions among these elements
1. Dihydroxyacetone phosphate + NADH => Glycerol 3-phosphate + NAD; catalysed by Glycerol-3-phosphate dehydrogenase [NAD(+)], cytoplasmic (GPD1)
2. Isododecanoyl-CoA + Glycerol 3-phosphate => Coenzyme A + LysoPA(i-12:0/0:0); catalysed by Glycerol-3-phosphate acyltransferase (GPAM)
3. LysoPA(i-12:0/0:0) + Anteisotridecanoyl-CoA => PA(i-12:0/a-13:0) + Coenzyme A; catalysed by 1-Acyl-sn-glycerol-3-phosphate acyltransferase epsilon (AGPAT5)
4. Cytidine triphosphate + PA(i-12:0/a-13:0) => Pyrophosphate + CDP-DG(i-12:0/a-13:0); catalysed by Phosphatidate cytidylyltransferase 2 (CDS2)
5. CDP-DG(i-12:0/a-13:0) + Glycerol 3-phosphate => PGP(i-12:0/a-13:0) + Cytidine monophosphate; catalysed by CDP-diacylglycerol--glycerol-3-phosphate 3-phosphatidyltransferase, mitochondrial (PGS1)

## Proteins
Glycerol-3-phosphate dehydrogenase [NAD(+)], cytoplasmic (GPD1, P21695); 1-Acyl-sn-glycerol-3-phosphate acyltransferase epsilon (AGPAT5, Q9NUQ2); Phosphatidate cytidylyltransferase 2 (CDS2, O95674); CDP-diacylglycerol--glycerol-3-phosphate 3-phosphatidyltransferase, mitochondrial (PGS1, Q32NB8); Phosphatidylglycerophosphatase and protein-tyrosine phosphatase 1 (PTPMT1, Q8WUK0); Cardiolipin synthase (CRLS1, Q9UJA2); Glycerol-3-phosphate acyltransferase

## Genes in the diagram
GPAM

## Metabolites
Anteisotridecanoyl-CoA; CDP-DG(i-12:0/a-13:0); Coenzyme A; Cytidine monophosphate; Cytidine triphosphate; Dihydroxyacetone phosphate; Glycerol 3-phosphate; Hydrogen Ion; Isododecanoyl-CoA; LysoPA(i-12:0/0:0); NAD; NADH; PA(i-12:0/a-13:0); PG(16:0/16:0); PGP(i-12:0/a-13:0); Phosphate; Pyrophosphate; Water

## References
PMID 16678169, PMID 21173190, PMID 22409430, PMID 16460752, PMID 24549054, PMID 7772607, PMID 14702039, PMID 17974005